Cardiolipin Biosynthesis CL(18:1(11Z)/18:3(9Z,12Z,15Z)/20:3(5Z,8Z,11Z)/20:3(5Z,8Z,11Z)) (SMP0085181, PW086199)

Organism: Caenorhabditis elegans
Category: Metabolite Pathway / Metabolic

Summary
Cardiolipin (CL) is an important component of the inner mitochondrial membrane where it constitutes about 20% of the total lipid composition. It is essential for the optimal function of numerous enzymes that are involved in mitochondrial energy metabolism (Wikipedia). Cardiolipin biosynthesis occurs mainly in the mitochondria, but there also exists an alternative synthesis route for CDP-diacylglycerol that takes place in the endoplasmic reticulum. This second route may supplement this pathway. All membrane-localized enzymes are coloured dark green in the image. First, dihydroxyacetone phosphate (or glycerone phosphate) from glycolysis is used by the cytosolic enzyme glycerol-3-phosphate dehydrogenase [NAD(+)] to synthesize sn-glycerol 3-phosphate. Second, the mitochondrial outer membrane enzyme glycerol-3-phosphate acyltransferase esterifies an acyl-group to the sn-1 position of sn-glycerol 3-phosphate to form 1-acyl-sn-glycerol 3-phosphate (lysophosphatidic acid or LPA). Third, the enzyme 1-acyl-sn-glycerol-3-phosphate acyltransferase converts LPA into phosphatidic acid (PA or 1,2-diacyl-sn-glycerol 3-phosphate) by esterifying an acyl-group to the sn-2 position of the glycerol backbone. PA is then transferred to the inner mitochondrial membrane to continue cardiolipin synthesis. Fourth, magnesium-dependent phosphatidate cytidylyltransferase catalyzes the conversion of PA into CDP-diacylglycerol. Fifth, CDP-diacylglycerol--glycerol-3-phosphate 3-phosphatidyltransferase synthesizes phosphatidylglycerophosphate (PGP). Sixth, phosphatidylglycerophosphatase and protein-tyrosine phosphatase dephosphorylates PGP to form phosphatidylglycerol (PG). Last, cardiolipin synthase catalyzes the synthesis of cardiolipin by transferring a phosphatidyl group from a second CDP-diacylglycerol to PG.

Proteins
Probable glycerol-3-phosphate dehydrogenase 2 (gpdh-2, P34517); Probable cardiolipin synthase (CMP-forming) (crls-1, O01916); Uncharacterized protein (F13D11.3, Q19388); CDP-diacylglycerol--glycerol-3-phosphate 3-phosphatidyltransferase (pgs-1, Q9BL79); Phosphatidate cytidylyltransferase (cdgs-1, P53439); Putative 1-acyl-sn-glycerol-3-phosphate acyltransferase acl-1 (acl-1, Q93841); Probable glycerol-3-phosphate acyltransferase, mitochondrial (acl-6, Q22949)

Metabolites
CDP-DG(18:1(11Z)/18:3(9Z,12Z,15Z)); CDP-DG(20:3(5Z,8Z,11Z)/20:3(5Z,8Z,11Z)); CL(18:1(11Z)/18:3(9Z,12Z,15Z)/20:3(5Z,8Z,11Z)/20:3(5Z,8Z,11Z)); Coenzyme A; Cytidine monophosphate; Cytidine triphosphate; Dihydroxyacetone phosphate; Glycerol 3-phosphate; Hydrogen Ion; LPA(18:1(11Z)/0:0); NAD; NADH; PA(18:1(11Z)/18:3(9Z,12Z,15Z)); PG(18:1(11Z)/18:3(9Z,12Z,15Z)); PGP(18:1(11Z)/18:3(9Z,12Z,15Z)); Phosphate; Pyrophosphate; Water; alpha-Linolenoyl-CoA; cis-Vaccenoyl-CoA

Steps
1. NADH + Dihydroxyacetone phosphate + Hydrogen Ion => NAD + Glycerol 3-phosphate; catalysed by Glycerol-3-phosphate dehydrogenase [NAD(+)], cytoplasmic (gpdh-2)
2. Glycerol 3-phosphate + cis-Vaccenoyl-CoA => Coenzyme A + LPA(18:1(11Z)/0:0); catalysed by Probable glycerol-3-phosphate acyltransferase, mitochondrial (acl-6)
3. alpha-Linolenoyl-CoA + LPA(18:1(11Z)/0:0) => Coenzyme A + PA(18:1(11Z)/18:3(9Z,12Z,15Z)); catalysed by Putative 1-acyl-sn-glycerol-3-phosphate acyltransferase acl-1 (acl-1)
4. Transport: PA(18:1(11Z)/18:3(9Z,12Z,15Z)) [Mitochondrial Outer Membrane] => PA(18:1(11Z)/18:3(9Z,12Z,15Z)) [Mitochondrial Inner Membrane]
5. Cytidine triphosphate + PA(18:1(11Z)/18:3(9Z,12Z,15Z)) => CDP-DG(18:1(11Z)/18:3(9Z,12Z,15Z)) + Pyrophosphate; catalysed by Phosphatidate cytidylyltransferase (cdgs-1); EC 2.7.7.41
6. CDP-DG(18:1(11Z)/18:3(9Z,12Z,15Z)) + Glycerol 3-phosphate => Cytidine monophosphate + PGP(18:1(11Z)/18:3(9Z,12Z,15Z)); catalysed by CDP-diacylglycerol--glycerol-3-phosphate 3-phosphatidyltransferase (pgs-1); EC 2.7.8.5
7. Water + PGP(18:1(11Z)/18:3(9Z,12Z,15Z)) => PG(18:1(11Z)/18:3(9Z,12Z,15Z)) + Phosphate; catalysed by Uncharacterized protein (F13D11.3)
8. PG(18:1(11Z)/18:3(9Z,12Z,15Z)) + CDP-DG(20:3(5Z,8Z,11Z)/20:3(5Z,8Z,11Z)) => Cytidine monophosphate + CL(18:1(11Z)/18:3(9Z,12Z,15Z)/20:3(5Z,8Z,11Z)/20:3(5Z,8Z,11Z)); catalysed by Probable cardiolipin synthase (CMP-forming) (crls-1)

Linked pathways
Glycolysis via Dihydroxyacetone phosphate

References
PMID 22409430, PMID 28978773, PMID 26121959, PMID 7906398, PMID 9851916, PMID 24449268